One subsystem of AGORA2 Klebsiella pneumoniae subsp rhinoscleris ATCC 13884, a genome-scale metabolic model of Klebsiella pneumoniae subsp rhinoscleris ATCC 13884, version 2.01: 4 reactions and 6 genes.
Reactions are grouped by the subsystem they have in other AGORA2 strains.

1. (3S)-3-Hydroxyacyl-CoA:NAD+ oxidoreductase
   (Hydroxymethylphenyl)succinyl-CoA + NAD+ <-> Benzoylsuccinyl-CoA + H+ + NADH  (cytoplasm)
   Genes: BN1223_RS19840 or BN1223_RS25375 or BN1223_RS05985 or WP_004140114.1

2. 3-Methylbenzaldehyde: NADP+ Oxidoreductase
   3-Methylbenzaldehyde + H2O + NADP+ <-> 2 H+ + m-toluate + NADPH  (cytoplasm)
   Genes: WP_004144749.1

3. benzaldehyde:NADP+ oxidoreductase
   Benzaldehyde + H2O + NADP+ <-> benzoate + 2 H+ + NADPH  (cytoplasm)
   Genes: WP_004144749.1

4. 4-Carboxymethyl-4-methylbut-2-en-1,4-olide methylmutase
   4-Methylmuconolactone <-> 3-Methylmuconolactone  (cytoplasm)
   Genes: WP_004151322.1

Genes: BN1223_RS19840, BN1223_RS25375, BN1223_RS05985, WP_004140114.1, WP_004144749.1, WP_004151322.1

Subsystem: Toluene degradation